# Carbon metabolism - Crassaminicella profunda
KEGG pathway cprf01200
Organism: Crassaminicella profunda (Prokaryotes > Bacteria > Clostridia > Crassaminicella)
Genes are placed on KEGG's reference pathway by orthology. The organism may not use every step.
Class: Pathway map

Carbon metabolism is the most basic aspect of life. This map presents an overall view of central carbon metabolism, where the number of carbons is shown for each compound denoted by a circle, excluding a cofactor (CoA, CoM, THF, or THMPT) that is replaced by an asterisk. The map contains carbon utilization pathways of glycolysis (map00010), pentose phosphate pathway (map00030), and citrate cycle (map00020), and six known carbon fixation pathways (map00710 and map00720) as well as some pathways of methane metabolism (map00680). The six carbon fixation pathways are: (1) reductive pentose phosphate cycle (Calvin cycle) in plants and cyanobacteria that perform oxygenic photosynthesis, (2) reductive citrate cycle in photosynthetic green sulfur bacteria and some chemolithoautotrophs, (3) 3-hydroxypropionate bi-cycle in photosynthetic green nonsulfur bacteria, two variants of 4-hydroxybutyrate pathways in Crenarchaeota called (4) hydroxypropionate-hydroxybutyrate cycle and (5) dicarboxylate-hydroxybutyrate cycle, and (6) reductive acetyl-CoA pathway in methanogenic bacteria.

Glycolysis (Embden-Meyerhof pathway), glucose => pyruvate (module M00001, complete in this genome)
1) alpha-D-Glucose => alpha-D-Glucose 6-phosphate. ATP + alpha-D-Glucose <=> ADP + alpha-D-Glucose 6-phosphate (R01786, EC 2.7.1.2). Catalysed by glucokinase: K7H06_01140, K7H06_10435.
2) alpha-D-Glucose 6-phosphate <=> D-Fructose 6-phosphate (R13199, EC 5.3.1.9). Catalysed by glucose-6-phosphate isomerase: K7H06_02085.
3) D-Fructose 6-phosphate => D-Fructose 1,6-bisphosphate. ATP + D-Fructose 6-phosphate <=> ADP + D-Fructose 1,6-bisphosphate (R00756, EC 2.7.1.11). Catalysed by 6-phosphofructokinase 1: pfkA (K7H06_02000), pfkA (K7H06_02095), pfkA (K7H06_03255).
4) D-Fructose 1,6-bisphosphate <=> Glycerone phosphate + D-Glyceraldehyde 3-phosphate (R01068, EC 4.1.2.13). Catalysed by fructose-bisphosphate aldolase, class II: K7H06_01035, K7H06_01070, K7H06_01995, K7H06_02090, K7H06_03310, fba (K7H06_11350).
5) Glycerone phosphate <=> D-Glyceraldehyde 3-phosphate. D-Glyceraldehyde 3-phosphate <=> Glycerone phosphate (R01015, EC 5.3.1.1). Catalysed by triosephosphate isomerase (TIM): tpiA (K7H06_10560).
6) D-Glyceraldehyde 3-phosphate <=> 3-Phospho-D-glyceroyl phosphate. D-Glyceraldehyde 3-phosphate + Orthophosphate + NAD+ <=> 3-Phospho-D-glyceroyl phosphate + NADH + H+ (R01061, EC 1.2.1.12). Catalysed by glyceraldehyde 3-phosphate dehydrogenase (phosphorylating): gap (K7H06_10570), gap (K7H06_11840).
7) 3-Phospho-D-glyceroyl phosphate <=> 3-Phospho-D-glycerate. ATP + 3-Phospho-D-glycerate <=> ADP + 3-Phospho-D-glyceroyl phosphate (R01512, EC 2.7.2.3). Catalysed by phosphoglycerate kinase: K7H06_10565.
8) 3-Phospho-D-glycerate <=> 2-Phospho-D-glycerate. 2-Phospho-D-glycerate <=> 3-Phospho-D-glycerate (R01518, EC 5.4.2.12). Catalysed by 2,3-bisphosphoglycerate-independent phosphoglycerate mutase: gpmI (K7H06_14245); 2,3-bisphosphoglycerate-independent phosphoglycerate mutase: K7H06_00785.
9) 2-Phospho-D-glycerate <=> Phosphoenolpyruvate. 2-Phospho-D-glycerate <=> Phosphoenolpyruvate + H2O (R00658, EC 4.2.1.11). Catalysed by enolase 1/2/3: eno (K7H06_10555).
10) Phosphoenolpyruvate => Pyruvate. ATP + Pyruvate <=> ADP + Phosphoenolpyruvate (R00200, EC 2.7.1.40). Catalysed by pyruvate kinase: pyk (K7H06_03260), pyk (K7H06_18745).

Pentose phosphate pathway, non-oxidative phase, fructose-6P => ribose-5P (module M00007, complete in this genome)
1) D-Fructose 6-phosphate + D-Glyceraldehyde 3-phosphate <=> D-Erythrose 4-phosphate + D-Xylulose 5-phosphate (R01067, EC 2.2.1.1). Catalysed by transketolase: K7H06_01810, K7H06_01815.
2) D-Erythrose 4-phosphate + D-Fructose 6-phosphate <=> Sedoheptulose 7-phosphate + D-Glyceraldehyde 3-phosphate. Sedoheptulose 7-phosphate + D-Glyceraldehyde 3-phosphate <=> D-Erythrose 4-phosphate + D-Fructose 6-phosphate (R08575, EC 2.2.1.2). Catalysed by transaldolase: fsa (K7H06_00155).
3) Sedoheptulose 7-phosphate + D-Glyceraldehyde 3-phosphate <=> D-Ribose 5-phosphate + D-Xylulose 5-phosphate (R01641, EC 2.2.1.1). Catalysed by transketolase: K7H06_01810, K7H06_01815.
4) D-Xylulose 5-phosphate <=> D-Ribulose 5-phosphate. D-Ribulose 5-phosphate <=> D-Xylulose 5-phosphate (R01529, EC 5.1.3.1). Catalysed by ribulose-phosphate 3-epimerase: rpe (K7H06_09440).
5) D-Ribulose 5-phosphate <=> D-Ribose 5-phosphate. D-Ribose 5-phosphate <=> D-Ribulose 5-phosphate (R01056, EC 5.3.1.6). Catalysed by ribose 5-phosphate isomerase B: rpiB (K7H06_00215).

Citrate cycle, first carbon oxidation, oxaloacetate => 2-oxoglutarate (module M00010, complete in this genome)
1) Oxaloacetate + Acetyl-CoA <=> Citrate. Citrate + CoA <=> Acetyl-CoA + H2O + Oxaloacetate (R00351, EC 2.3.3.5). Catalysed by 2-methylcitrate synthase: K7H06_14105.
2) Citrate => Isocitrate. Citrate <=> cis-Aconitate + H2O (R01325, EC 4.2.1.3). Catalysed by aconitate hydratase A / 2-methylisocitrate dehydratase: K7H06_14095. Then: Isocitrate <=> cis-Aconitate + H2O (R01900, EC 4.2.1.3). Catalysed by aconitate hydratase A / 2-methylisocitrate dehydratase: K7H06_14095. Alternatively: Citrate <=> Isocitrate (R01324, EC 4.2.1.3). Catalysed by aconitate hydratase A / 2-methylisocitrate dehydratase: K7H06_14095.
3) Isocitrate <=> 2-Oxoglutarate. Isocitrate + NAD+ <=> 2-Oxoglutarate + CO2 + NADH + H+ (R00709, EC 1.1.1.41). Catalysed by isocitrate dehydrogenase (NAD+): K7H06_14100.

Cysteine biosynthesis, serine => cysteine (module M00021, complete in this genome)
1) L-Serine => O-Acetyl-L-serine. L-Serine + Acetyl-CoA <=> O-Acetyl-L-serine + CoA (R00586, EC 2.3.1.30). Catalysed by serine O-acetyltransferase: cysE (K7H06_16665).
2) O-Acetyl-L-serine + Hydrogen sulfide => L-Cysteine. O-Acetyl-L-serine + Hydrogen sulfide <=> L-Cysteine + Acetate (R00897, EC 2.5.1.47). Catalysed by cysteine synthase: cysK (K7H06_06170).

Phosphate acetyltransferase-acetate kinase pathway, acetyl-CoA => acetate (module M00579, complete in this genome)
1) Acetyl-CoA <=> Acetyl phosphate. Acetyl-CoA + Orthophosphate <=> CoA + Acetyl phosphate (R00230, EC 2.3.1.8). Catalysed by putative phosphotransacetylase: K7H06_09945, K7H06_13915.
2) Acetyl phosphate <=> Acetate. ATP + Acetate <=> ADP + Acetyl phosphate (R00315, EC 2.7.2.1). Catalysed by acetate kinase: K7H06_09375.

Reductive pentose phosphate cycle (Calvin cycle) (module M00165, partly present)
1) CO2 + D-Ribulose 1,5-bisphosphate => 3-Phospho-D-glycerate. Reaction R00024. No gene is listed for this step.
2) 3-Phospho-D-glycerate <=> 3-Phospho-D-glyceroyl phosphate. Reaction R01512 (K7H06_10565), as in step 7 of module M00001.
3) 3-Phospho-D-glyceroyl phosphate <=> D-Glyceraldehyde 3-phosphate. Reaction R01061 (gap), as in step 6 of module M00001.
4) D-Glyceraldehyde 3-phosphate <=> Glycerone phosphate. Reaction R01015 (tpiA), as in step 5 of module M00001.
5) D-Glyceraldehyde 3-phosphate + Glycerone phosphate <=> D-Fructose 1,6-bisphosphate. Reaction R01068 (K7H06_01035, K7H06_01070, K7H06_01995, K7H06_02090, K7H06_03310, fba), as in step 4 of module M00001.
6) D-Fructose 1,6-bisphosphate => D-Fructose 6-phosphate. D-Fructose 1,6-bisphosphate + H2O <=> D-Fructose 6-phosphate + Orthophosphate (R00762, EC 3.1.3.11). Catalysed by fructose-1,6-bisphosphatase II: glpX (K7H06_00160), glpX (K7H06_00165).
7) D-Fructose 6-phosphate + D-Glyceraldehyde 3-phosphate <=> D-Erythrose 4-phosphate + D-Xylulose 5-phosphate. Reaction R01067 (K7H06_01810, K7H06_01815), as in step 1 of module M00007.
8) D-Erythrose 4-phosphate + Glycerone phosphate => Sedoheptulose 1,7-bisphosphate. Sedoheptulose 1,7-bisphosphate <=> Glycerone phosphate + D-Erythrose 4-phosphate (R01829, EC 4.1.2.13). Catalysed by fructose-bisphosphate aldolase, class II: K7H06_01035, K7H06_01070, K7H06_01995, K7H06_02090, K7H06_03310, fba.
9) From the product of step 7: D-Erythrose 4-phosphate + D-Fructose 6-phosphate <=> Sedoheptulose 7-phosphate + D-Glyceraldehyde 3-phosphate. Reaction R08575 (fsa), as in step 2 of module M00007.
10) From the product of step 8: Sedoheptulose 1,7-bisphosphate => Sedoheptulose 7-phosphate. Reaction R01845. No gene is listed for this step.
11) Sedoheptulose 7-phosphate + D-Glyceraldehyde 3-phosphate <=> D-Ribose 5-phosphate + D-Xylulose 5-phosphate. Reaction R01641 (K7H06_01810, K7H06_01815), as in step 3 of module M00007.
12) D-Ribose 5-phosphate <=> D-Ribulose 5-phosphate. Reaction R01056 (rpiB), as in step 5 of module M00007.
13) From the product of step 11: D-Xylulose 5-phosphate <=> D-Ribulose 5-phosphate. Reaction R01529 (rpe), as in step 4 of module M00007.
14) D-Ribulose 5-phosphate => D-Ribulose 1,5-bisphosphate. Reaction R01523. No gene is listed for this step.

Citrate cycle (TCA cycle, Krebs cycle) (module M00009, partly present)
1) Acetyl-CoA + Oxaloacetate <=> Citrate. Reaction R00351 (K7H06_14105), as in step 1 of module M00010.
2) Citrate => Isocitrate. Reaction R01325 (K7H06_14095), as in step 2 of module M00010. Then: Reaction R01900 (K7H06_14095), as in step 2 of module M00010. Alternatively: Reaction R01324 (K7H06_14095), as in step 2 of module M00010.
3) Isocitrate <=> 2-Oxoglutarate. Reaction R00709 (K7H06_14100), as in step 3 of module M00010.
4) 2-Oxoglutarate + Enzyme N6-(lipoyl)lysine => [Dihydrolipoyllysine-residue succinyltransferase] S-succinyldihydrolipoyllysine. Reaction R00621 then R03316 or R01700. No gene is listed for this step.
5) [Dihydrolipoyllysine-residue succinyltransferase] S-succinyldihydrolipoyllysine => Succinyl-CoA + Enzyme N6-(dihydrolipoyl)lysine. Reaction R02570. No gene is listed for this step.
6) Enzyme N6-(dihydrolipoyl)lysine => Enzyme N6-(lipoyl)lysine. Reaction R07618. No gene is listed for this step.
* Alternative to steps 4-5: 2-Oxoglutarate <=> Succinyl-CoA. 2 Reduced ferredoxin + Succinyl-CoA + CO2 + 2 H+ <=> 2 Oxidized ferredoxin + 2-Oxoglutarate + CoA (R01197, EC 1.2.7.11, 1.2.7.3). Catalysed by 2-oxoglutarate/2-oxoacid ferredoxin oxidoreductase subunit alpha: K7H06_00830, K7H06_08185; 2-oxoglutarate/2-oxoacid ferredoxin oxidoreductase subunit beta: K7H06_00835, K7H06_08190; 2-oxoglutarate ferredoxin oxidoreductase subunit delta: K7H06_00825, K7H06_08180; 2-oxoglutarate ferredoxin oxidoreductase subunit gamma: K7H06_00840, K7H06_08195.
7) Succinyl-CoA <=> Succinate. Succinyl-CoA + Acetate <=> Acetyl-CoA + Succinate (R10343, EC 2.8.3.18). Catalysed by succinyl-CoA:acetate CoA-transferase: K7H06_15525, K7H06_17035.
8) Succinate <=> Fumarate. Reaction R02164. No gene is listed for this step.
9) Fumarate <=> (S)-Malate. (S)-Malate <=> Fumarate + H2O (R01082, EC 4.2.1.2). Catalysed by fumarate hydratase subunit alpha: K7H06_17065; fumarate hydratase subunit beta: K7H06_17060.
10) (S)-Malate => Oxaloacetate. Reaction R00342 or R00361. No gene is listed for this step.

Semi-phosphorylative Entner-Doudoroff pathway, gluconate => glycerate-3P (module M00308, partly present)
1) D-Gluconic acid => 2-Dehydro-3-deoxy-D-gluconate. Reaction R01538. No gene is listed for this step.
2) 2-Dehydro-3-deoxy-D-gluconate => 2-Dehydro-3-deoxy-6-phospho-D-gluconate. ATP + 2-Dehydro-3-deoxy-D-gluconate <=> ADP + 2-Dehydro-3-deoxy-6-phospho-D-gluconate (R01541, EC 2.7.1.45). Catalysed by 2-dehydro-3-deoxygluconokinase: K7H06_15050, K7H06_15120.
3) 2-Dehydro-3-deoxy-6-phospho-D-gluconate <=> D-Glyceraldehyde 3-phosphate + Pyruvate (R05605, EC 4.1.2.14). Catalysed by 2-dehydro-3-deoxyphosphogluconate aldolase / (4S)-4-hydroxy-2-oxoglutarate aldolase: K7H06_15125.
4) D-Glyceraldehyde 3-phosphate <=> 3-Phospho-D-glyceroyl phosphate. Reaction R01061 (gap), as in step 6 of module M00001.
5) 3-Phospho-D-glyceroyl phosphate <=> 3-Phospho-D-glycerate. Reaction R01512 (K7H06_10565), as in step 7 of module M00001.

Glycine cleavage system (module M00621, partly present)
1) Glycine + Lipoylprotein <=> [Protein]-S8-aminomethyldihydrolipoyllysine + CO2 (R03425, EC 1.4.4.2). Catalysed by glycine cleavage system P protein (glycine dehydrogenase) subunit 1: gcvPA (K7H06_10685), gcvPA (K7H06_11060); glycine cleavage system P protein (glycine dehydrogenase) subunit 2: gcvPB (K7H06_10680), gcvPB (K7H06_11055).
2) [Protein]-S8-aminomethyldihydrolipoyllysine + Tetrahydrofolate <=> Dihydrolipoylprotein + 5,10-Methylenetetrahydrofolate + Ammonia (R04125, EC 2.1.2.10). Catalysed by glycine cleavage system T protein (aminomethyltransferase): gcvT (K7H06_11070).
3) Dihydrolipoylprotein => Lipoylprotein. Reaction R03815. No gene is listed for this step.
4) From the substrate of step 2: Glycine + Tetrahydrofolate => Ammonia + 5,10-Methylenetetrahydrofolate. Glycine + Tetrahydrofolate + NAD+ <=> 5,10-Methylenetetrahydrofolate + Ammonia + CO2 + NADH + H+ (R01221, EC 1.4.1.27). Catalysed by glycine cleavage system P protein (glycine dehydrogenase) subunit 1: gcvPA; glycine cleavage system P protein (glycine dehydrogenase) subunit 2: gcvPB; glycine cleavage system T protein (aminomethyltransferase): gcvT; glycine cleavage system H protein: gcvH (K7H06_11065).

Serine biosynthesis, glycerate-3P => serine (module M00020, partly present)
1) 3-Phospho-D-glycerate => 3-Phosphonooxypyruvate. 3-Phospho-D-glycerate + NAD+ <=> 3-Phosphonooxypyruvate + NADH + H+ (R01513, EC 1.1.1.95). Catalysed by D-3-phosphoglycerate dehydrogenase / 2-oxoglutarate reductase: serA (K7H06_18475).
2) 3-Phosphonooxypyruvate => O-Phospho-L-serine. Reaction R04173. No gene is listed for this step.
3) O-Phospho-L-serine => L-Serine. O-Phospho-L-serine + H2O <=> L-Serine + Orthophosphate (R00582, EC 3.1.3.3). Catalysed by phosphoserine phosphatase: K7H06_08205.

Propanoyl-CoA metabolism, propanoyl-CoA => succinyl-CoA (module M00741, partly present)
1) Propanoyl-CoA => (S)-Methylmalonyl-CoA. Reaction R01859. No gene is listed for this step.
2) (S)-Methylmalonyl-CoA => (R)-Methylmalonyl-CoA. (R)-Methylmalonyl-CoA <=> (S)-Methylmalonyl-CoA (R02765, EC 5.1.99.1). Catalysed by methylmalonyl-CoA/ethylmalonyl-CoA epimerase: K7H06_13580, mce (K7H06_17015).
3) (R)-Methylmalonyl-CoA <=> Succinyl-CoA (R00833, EC 5.4.99.2). Catalysed by methylmalonyl-CoA mutase, N-terminal domain: K7H06_17030; methylmalonyl-CoA mutase, C-terminal domain: K7H06_17025.

Further reactions
* Acetyl-CoA => Malonyl-CoA. ATP + Acetyl-CoA + HCO3- <=> ADP + Orthophosphate + Malonyl-CoA (R00742, EC 6.4.1.2). Catalysed by acetyl-CoA carboxylase, biotin carboxylase subunit: K7H06_15795; acetyl-CoA carboxylase carboxyl transferase subunit alpha: K7H06_15785; acetyl-CoA carboxylase carboxyl transferase subunit beta: accD (K7H06_15790); acetyl-CoA carboxylase biotin carboxyl carrier protein: accB (K7H06_15800).
* Succinyl-CoA => Succinate semialdehyde. Succinyl-CoA + NADPH + H+ <=> Succinate semialdehyde + NADP+ + CoA (R09280, EC 1.2.1.76). Catalysed by succinate-semialdehyde dehydrogenase: K7H06_01435, K7H06_15520.
* 4-Hydroxybutyryl-CoA <=> Crotonoyl-CoA. 4-Hydroxybutyryl-CoA <=> Crotonoyl-CoA + H2O (R10782, EC 4.2.1.120). Catalysed by 4-hydroxybutyryl-CoA dehydratase / vinylacetyl-CoA-Delta-isomerase: K7H06_04670, K7H06_04690.
* Crotonoyl-CoA <=> (S)-3-Hydroxybutanoyl-CoA. (S)-3-Hydroxybutanoyl-CoA <=> Crotonoyl-CoA + H2O (R03026, EC 4.2.1.150). Catalysed by short-chain-enoyl-CoA hydratase: K7H06_17250.
* (S)-3-Hydroxybutanoyl-CoA <=> Acetoacetyl-CoA. (S)-3-Hydroxybutanoyl-CoA + NAD+ <=> Acetoacetyl-CoA + NADH + H+ (R01975, EC 1.1.1.35). Catalysed by 3-hydroxyacyl-CoA dehydrogenase: K7H06_13180.
* Acetoacetyl-CoA <=> Acetyl-CoA. 2 Acetyl-CoA <=> CoA + Acetoacetyl-CoA (R00238, EC 2.3.1.9). Catalysed by acetyl-CoA C-acetyltransferase: K7H06_13585, K7H06_21025.
* Acetyl-CoA <=> Pyruvate. 2 Reduced ferredoxin + Acetyl-CoA + CO2 + 2 H+ <=> 2 Oxidized ferredoxin + Pyruvate + CoA (R01196, EC 1.2.7.1, 1.2.7.11). Catalysed by 2-oxoglutarate/2-oxoacid ferredoxin oxidoreductase subunit alpha: K7H06_00830, K7H06_08185; 2-oxoglutarate/2-oxoacid ferredoxin oxidoreductase subunit beta: K7H06_00835, K7H06_08190; pyruvate-ferredoxin/flavodoxin oxidoreductase: nifJ (K7H06_17750), nifJ (K7H06_18825).
* (R)-3-Hydroxybutanoyl-CoA <=> Crotonoyl-CoA. (R)-3-Hydroxybutanoyl-CoA <=> Crotonoyl-CoA + H2O (R03027, EC 4.2.1.55). Catalysed by 3-hydroxybutyryl-CoA dehydratase: K7H06_13605.
* (2S)-Ethylmalonyl-CoA <=> (2R)-Ethylmalonyl-CoA (R09979, EC 5.1.99.1). Catalysed by methylmalonyl-CoA/ethylmalonyl-CoA epimerase: K7H06_13580, mce.
* Acetyl-CoA <=> Pyruvate. Pyruvate + CoA + Oxidized flavodoxin <=> Acetyl-CoA + CO2 + Reduced flavodoxin (R10866, EC 1.2.8.1). Catalysed by pyruvate-ferredoxin/flavodoxin oxidoreductase: nifJ.
* Pyruvate => Phosphoenolpyruvate. ATP + Pyruvate + Orthophosphate <=> AMP + Phosphoenolpyruvate + Diphosphate (R00206, EC 2.7.9.1). Catalysed by pyruvate, orthophosphate dikinase: ppdK (K7H06_06490).
* Pyruvate => Oxaloacetate. ATP + Pyruvate + HCO3- <=> ADP + Orthophosphate + Oxaloacetate (R00344, EC 6.4.1.1). Catalysed by pyruvate carboxylase: K7H06_12780.
* Glycine => L-Serine. 5,10-Methylenetetrahydrofolate + Glycine + H2O <=> Tetrahydrofolate + L-Serine (R00945, EC 2.1.2.1). Catalysed by glycine hydroxymethyltransferase: K7H06_09015.
* Hydroxypyruvate => D-Glycerate. D-Glycerate + NAD+ <=> Hydroxypyruvate + NADH + H+ (R01388, EC 1.1.1.29). Catalysed by glycerate dehydrogenase: K7H06_15825.
* (S)-Malate <=> Pyruvate. (S)-Malate + NAD+ <=> Pyruvate + CO2 + NADH + H+ (R00214, EC 1.1.1.38). Catalysed by malate dehydrogenase (oxaloacetate-decarboxylating): K7H06_14135, K7H06_17055.
* Formate + Tetrahydrofolate => 10-Formyltetrahydrofolate. Tetrahydrofolate + Formate + ATP <=> ADP + Orthophosphate + 10-Formyltetrahydrofolate (R00943, EC 6.3.4.3). Catalysed by formate--tetrahydrofolate ligase: K7H06_03450, K7H06_14440.
* 10-Formyltetrahydrofolate => 5,10-Methenyltetrahydrofolate. 5,10-Methenyltetrahydrofolate + H2O <=> 10-Formyltetrahydrofolate + H+ (R01655, EC 3.5.4.9). Catalysed by methylenetetrahydrofolate dehydrogenase (NADP+) / methenyltetrahydrofolate cyclohydrolase: folD (K7H06_08570); methenyltetrahydrofolate cyclohydrolase: K7H06_14420.
* 5,10-Methenyltetrahydrofolate => 5,10-Methylenetetrahydrofolate. 5,10-Methylenetetrahydrofolate + NADP+ <=> 5,10-Methenyltetrahydrofolate + NADPH (R01220, EC 1.5.1.5). Catalysed by methylenetetrahydrofolate dehydrogenase (NADP+) / methenyltetrahydrofolate cyclohydrolase: folD.
* 5,10-Methylenetetrahydrofolate => 5-Methyltetrahydrofolate. 5-Methyltetrahydrofolate + NAD+ <=> 5,10-Methylenetetrahydrofolate + NADH + H+ (R07168, EC 1.5.1.54). Catalysed by methylenetetrahydrofolate reductase (NADH): metF (K7H06_03480).
* Propanoyl-CoA => Propenoyl-CoA. Electron-transferring flavoprotein + Propanoyl-CoA <=> Reduced electron-transferring flavoprotein + Propenoyl-CoA (R04432, EC 1.3.8.1). Catalysed by butyryl-CoA dehydrogenase: K7H06_14535.
* D-Ribose 5-phosphate <=> 5-Phospho-alpha-D-ribose 1-diphosphate. ATP + D-Ribose 5-phosphate <=> AMP + 5-Phospho-alpha-D-ribose 1-diphosphate (R01049, EC 2.7.6.1). Catalysed by ribose-phosphate pyrophosphokinase: K7H06_17165.
* (Z)-But-2-ene-1,2,3-tricarboxylate <=> (2S,3R)-3-Hydroxybutane-1,2,3-tricarboxylate. (2S,3R)-3-Hydroxybutane-1,2,3-tricarboxylate <=> (Z)-But-2-ene-1,2,3-tricarboxylate + H2O (R04425, EC 4.2.1.99). Catalysed by aconitate hydratase A / 2-methylisocitrate dehydratase: K7H06_14095.
* Succinate semialdehyde <=> 4-Hydroxybutanoic acid. 4-Hydroxybutanoic acid + NAD+ <=> Succinate semialdehyde + NADH + H+ (R01644, EC 1.1.1.61). Catalysed by 4-hydroxybutyrate dehydrogenase: K7H06_04710.
* Butanoyl-CoA => Crotonoyl-CoA. Butanoyl-CoA + FAD <=> FADH2 + Crotonoyl-CoA (R01175, EC 1.3.8.1). Catalysed by butyryl-CoA dehydrogenase: K7H06_14535.
* (S)-3-Hydroxybutanoyl-CoA <=> Acetoacetyl-CoA. (S)-3-Hydroxybutanoyl-CoA + NADP+ <=> Acetoacetyl-CoA + NADPH + H+ (R01976, EC 1.1.1.157). Catalysed by 3-hydroxybutyryl-CoA dehydrogenase: K7H06_17245, K7H06_20225.
* alpha-D-Glucose 6-phosphate <=> beta-D-Fructose 6-phosphate (R02740, EC 5.3.1.9). Catalysed by glucose-6-phosphate isomerase: K7H06_02085.
* L-Serine => Ammonia + Pyruvate. L-Serine <=> Pyruvate + Ammonia (R00220, EC 4.3.1.17, 4.3.1.19). Catalysed by L-serine dehydratase: sdaAA (K7H06_13250), sdaAB (K7H06_13255); threonine dehydratase: K7H06_11565.
* Ammonia => Carbamoyl phosphate. ATP + Ammonia + HCO3- <=> ADP + Carbamoyl phosphate + H2O (R00150, EC 2.7.2.2). Catalysed by carbamate kinase: arcC (K7H06_21095).
* Formate => CO2. Formate + NAD+ <=> H+ + CO2 + NADH (R00519, EC 1.17.1.9). Catalysed by formate dehydrogenase major subunit: K7H06_14235.

Modules complete in this genome
* Cysteine biosynthesis, serine => cysteine (M00021)
* Citrate cycle, first carbon oxidation, oxaloacetate => 2-oxoglutarate (M00010)
* Glycolysis, core module involving three-carbon compounds (M00002)
* PRPP biosynthesis, ribose-5P => PRPP (M00005)
* Glycolysis (Embden-Meyerhof pathway), glucose => pyruvate (M00001)
* Pentose phosphate pathway, non-oxidative phase, fructose-6P => ribose-5P (M00007)
* Phosphate acetyltransferase-acetate kinase pathway, acetyl-CoA => acetate (M00579)
* Pyruvate oxidation, pyruvate => acetyl-CoA (M00307)
